One subsystem of Latilactobacillus_curvatus_ELA214059_testmultiplegenomes (TheMEMOLab/SalmonMicrobialGenomeAtlas_SMGA), a genome-scale metabolic model of Latilactobacillus curvatus: 8 reactions and 8 genes.
The model file names no subsystems; reactions are grouped by the subsystem or pathway that their identifiers have in BiGG, VMH, KEGG or MetaCyc, so a group may be only a fragment of its pathway.

1. UDP glucose 4 epimerase, EC 5.1.3.2
   UDPglucose <=> UDPgalactose  (cytosol)
   Genes: Latilactobacillus_curvatus_ELA214059__testmultiplegenomes.RAST.CDS.13

2. UDP D galactopyranose furanomutase, EC 5.4.99.9
   UDPgalactose <=> UDP-D-galacto-1,4-furanose  (cytosol)
   Genes: Latilactobacillus_curvatus_ELA214059__testmultiplegenomes.RAST.CDS.1740

3. UDP glucose alpha D galactose 1 phosphate uridylyltransferase, EC 2.7.7.12
   UDPglucose + Alpha-D-Galactose 1-phosphate <=> D-Glucose 1-phosphate + UDPgalactose  (cytosol)
   Genes: Latilactobacillus_curvatus_ELA214059__testmultiplegenomes.RAST.CDS.1792

4. ATP D galactose 1 phosphotransferase, EC 2.7.1.6
   ATP + D-Galactose => ADP + H+ + Alpha-D-Galactose 1-phosphate  (cytosol)
   Genes: Latilactobacillus_curvatus_ELA214059__testmultiplegenomes.RAST.CDS.1771

5. UTP alpha D galactose 1 phosphate uridylyltransferase, EC 2.7.7.10
   UTP + Alpha-D-Galactose 1-phosphate => Diphosphate + UDPgalactose  (cytosol)
   Genes: Latilactobacillus_curvatus_ELA214059__testmultiplegenomes.RAST.CDS.1792

6. ATP D tagatose 6 phosphate 1 phosphotransferase, EC 2.7.1.11, 2.7.1.144, 2.7.1.56
   ATP + D-Tagatose 6-phosphate <=> ADP + H+ + D-Tagatose 1,6-biphosphate  (cytosol)
   Genes: Latilactobacillus_curvatus_ELA214059__testmultiplegenomes.RAST.CDS.394

7. N acetyl D galactosamine 6 phosphate amidohydrolase, EC 3.5.1.25
   H2O + N Acetyl D galactosamine 6 phosphate C8H16NO9P <=> Acetate + D Galactosamine 6 phosphate C6H14NO8P  (cytosol)
   Genes: Latilactobacillus_curvatus_ELA214059__testmultiplegenomes.RAST.CDS.1727

8. Protein Npai phosphohistidine sugar Npai phosphotransferase, EC 2.7.1.69
   nprsphis + Galactitol <=> Galactitol 1-phosphate + phis  (cytosol)
   Genes: (Latilactobacillus_curvatus_ELA214059__testmultiplegenomes.RAST.CDS.1379 or Latilactobacillus_curvatus_ELA214059__testmultiplegenomes.RAST.CDS.1380) or (Latilactobacillus_curvatus_ELA214059__testmultiplegenomes.RAST.CDS.1379 or Latilactobacillus_curvatus_ELA214059__testmultiplegenomes.RAST.CDS.1380)

Subsystem: Galactose metabolism